One subsystem of Model Exported from COBRA Toolbox (duartetorreserick/Genome-scale_metabolic_reconstruction), a genome-scale metabolic model of an organism or community that the file does not name: 5 reactions and 65 genes.
The model file names no subsystems; reactions are grouped by the subsystem or pathway that their identifiers have in BiGG, VMH, KEGG or MetaCyc, so a group may be only a fragment of its pathway.

1. ATP phosphohydrolase (protein-secreting), EC 3.6.1.15, 3.6.1.3
   H2O + ATP => H+ + ADP + phosphate  (cytosol)
   Genes: G_PHVUL.010G116600 [PHVUL.010G116600] or G_PHVUL.003G146400 [PHVUL.003G146400] or G_PHVUL.003G172100 [PHVUL.003G172100] or G_PHVUL.003G194800 [PHVUL.003G194800] or G_PHVUL.003G210300 [PHVUL.003G210300] or G_PHVUL.003G256600 [PHVUL.003G256600] or G_PHVUL.009G167100 [PHVUL.009G167100] or G_PHVUL.009G159300 [PHVUL.009G159300] or G_PHVUL.009G048700 [PHVUL.009G048700] or G_PHVUL.009G048600 [PHVUL.009G048600] or G_PHVUL.009G139100 [PHVUL.009G139100] or G_PHVUL.005G042400 [PHVUL.005G042400] or G_PHVUL.005G131600 [PHVUL.005G131600] or G_PHVUL.005G069600 [PHVUL.005G069600] or G_PHVUL.011G084000 [PHVUL.011G084000] or G_PHVUL.011G054900 [PHVUL.011G054900] or G_PHVUL.011G136100 [PHVUL.011G136100] or G_PHVUL.011G043100 [PHVUL.011G043100] or G_PHVUL.011G174800 [PHVUL.011G174800] or G_PHVUL.008G044800 [PHVUL.008G044800] or G_PHVUL.008G290000 [PHVUL.008G290000] or G_PHVUL.008G016200 [PHVUL.008G016200] or G_PHVUL.008G044900 [PHVUL.008G044900] or G_PHVUL.004G024800 [PHVUL.004G024800] or G_PHVUL.004G025000 [PHVUL.004G025000] or G_PHVUL.004G024900 [PHVUL.004G024900] or G_PHVUL.004G024700 [PHVUL.004G024700] or G_PHVUL.004G102900 [PHVUL.004G102900] or G_PHVUL.004G103500 [PHVUL.004G103500] or G_PHVUL.007G106400 [PHVUL.007G106400] or G_PHVUL.007G076300 [PHVUL.007G076300] or G_PHVUL.001G075200 [PHVUL.001G075200] or G_PHVUL.006G145500 [PHVUL.006G145500] or G_PHVUL.006G220700 [PHVUL.006G220700] or G_PHVUL.006G127800 [PHVUL.006G127800] or G_PHVUL.006G115600 [PHVUL.006G115600] or G_PHVUL.006G000500 [PHVUL.006G000500] or G_PHVUL.002G161000 [PHVUL.002G161000] or G_PHVUL.002G294200 [PHVUL.002G294200] or G_PHVUL.002G116601 [PHVUL.002G116601] or G_PHVUL.002G165700 [PHVUL.002G165700] or G_PHVUL.002G166100 [PHVUL.002G166100] or G_PHVUL.002G166000 [PHVUL.002G166000] or G_PHVUL.002G165800 [PHVUL.002G165800] or G_PHVUL.001G099900 [PHVUL.001G099900] or G_PHVUL.001G100100 [PHVUL.001G100100] or G_PHVUL.002G084900 [PHVUL.002G084900] or G_PHVUL.002G120700 [PHVUL.002G120700]

2. ATP pyrophosphohydrolase, EC 3.6.1.8
   H2O + ATP => H+ + AMP + diphosphate  (cytosol)
   Genes: G_PHVUL.010G082100 [PHVUL.010G082100] or G_PHVUL.003G126800 [PHVUL.003G126800] or G_PHVUL.003G135600 [PHVUL.003G135600] or G_PHVUL.L000462 [PHVUL.L000462] or G_PHVUL.009G231500 [PHVUL.009G231500] or G_PHVUL.005G165000 [PHVUL.005G165000] or G_PHVUL.011G067900 [PHVUL.011G067900] or G_PHVUL.011G169700 [PHVUL.011G169700] or G_PHVUL.008G013800 [PHVUL.008G013800] or G_PHVUL.007G062500 [PHVUL.007G062500] or G_PHVUL.001G128600 [PHVUL.001G128600] or G_PHVUL.002G303900 [PHVUL.002G303900] or G_PHVUL.007G236950 [PHVUL.007G236950] or G_PHVUL.004G176900 [PHVUL.004G176900] or G_PHVUL.011G014800 [PHVUL.011G014800] or G_PHVUL.003G210800 [PHVUL.003G210800]

3. ATP:carbamate phosphotransferase, EC 2.7.2.2
   ATP + ammonium + hydrogencarbonate <=> H+ + H2O + ADP + carbamoyl phosphate  (cytosol)

4. ATP pyrophosphohydrolase, EC 3.6.1.5
   H2O + ADP <=> H+ + phosphate + AMP  (cytosol)
   Genes: G_PHVUL.001G099900 [PHVUL.001G099900] or G_PHVUL.001G100100 [PHVUL.001G100100] or G_PHVUL.002G084900 [PHVUL.002G084900] or G_PHVUL.002G120700 [PHVUL.002G120700]

5. Xanthosine-5'-phosphate:ammonia ligase (AMP-forming)
   ATP + ammonium + XMP <=> 2 H+ + AMP + diphosphate + GMP  (cytosol)
   Genes: G_PHVUL.002G290100 [PHVUL.002G290100]

Genes: G_PHVUL.010G116600, G_PHVUL.003G146400, G_PHVUL.003G172100, G_PHVUL.003G194800, G_PHVUL.003G210300, G_PHVUL.003G256600, G_PHVUL.009G167100, G_PHVUL.009G159300, G_PHVUL.009G048700, G_PHVUL.009G048600, G_PHVUL.009G139100, G_PHVUL.005G042400, G_PHVUL.005G131600, G_PHVUL.005G069600, G_PHVUL.011G084000, G_PHVUL.011G054900, G_PHVUL.011G136100, G_PHVUL.011G043100, G_PHVUL.011G174800, G_PHVUL.008G044800, G_PHVUL.008G290000, G_PHVUL.008G016200, G_PHVUL.008G044900, G_PHVUL.004G024800, G_PHVUL.004G025000, G_PHVUL.004G024900, G_PHVUL.004G024700, G_PHVUL.004G102900, G_PHVUL.004G103500, G_PHVUL.007G106400, G_PHVUL.007G076300, G_PHVUL.001G075200, G_PHVUL.006G145500, G_PHVUL.006G220700, G_PHVUL.006G127800, G_PHVUL.006G115600, G_PHVUL.006G000500, G_PHVUL.002G161000, G_PHVUL.002G294200, G_PHVUL.002G116601, G_PHVUL.002G165700, G_PHVUL.002G166100, G_PHVUL.002G166000, G_PHVUL.002G165800, G_PHVUL.001G099900, G_PHVUL.001G100100, G_PHVUL.002G084900, G_PHVUL.002G120700, G_PHVUL.010G082100, G_PHVUL.003G126800, G_PHVUL.003G135600, G_PHVUL.L000462, G_PHVUL.009G231500, G_PHVUL.005G165000, G_PHVUL.011G067900, G_PHVUL.011G169700, G_PHVUL.008G013800, G_PHVUL.007G062500, G_PHVUL.001G128600, G_PHVUL.002G303900, G_PHVUL.007G236950, G_PHVUL.004G176900, G_PHVUL.011G014800, G_PHVUL.003G210800, G_PHVUL.002G290100

Subsystem: Purine metabolism